Cardiolipin Biosynthesis CL(a-13:0/i-20:0/i-21:0/i-19:0) (SMP0048115, PW049021)

Organism: Homo sapiens
Category: Disease

Description
Cardiolipin (CL) is an important component of the inner mitochondrial membrane where it constitutes about 20% of the total lipid composition. It is essential for the optimal function of numerous enzymes that are involved in mitochondrial energy metabolism. (Wikipedia) Cardiolipin biosynthesis occurs mainly in the mitochondria, but there also exists an alternative synthesis route for CDP-diacylglycerol that takes place in the endoplasmic reticulum. This second route may supplement this pathway. All membrane-localized enzymes are coloured dark green in the image. First, dihydroxyacetone phosphate (or glycerone phosphate) from glycolysis is used by the cytosolic enzyme glycerol-3-phosphate dehydrogenase [NAD(+)] to synthesize sn-glycerol 3-phosphate. Second, the mitochondrial outer membrane enzyme glycerol-3-phosphate acyltransferase esterifies an acyl-group to the sn-1 position of sn-glycerol 3-phosphate to form 1-acyl-sn-glycerol 3-phosphate (lysophosphatidic acid or LPA). Third, the enzyme 1-acyl-sn-glycerol-3-phosphate acyltransferase converts LPA into phosphatidic acid (PA or 1,2-diacyl-sn-glycerol 3-phosphate) by esterifying an acyl-group to the sn-2 position of the glycerol backbone. PA is then transferred to the inner mitochondrial membrane to continue cardiolipin synthesis. Fourth, magnesium-dependent phosphatidate cytidylyltransferase catalyzes the conversion of PA into CDP-diacylglycerol. Fifth, CDP-diacylglycerol--glycerol-3-phosphate 3-phosphatidyltransferase synthesizes phosphatidylglycerophosphate (PGP). Sixth, phosphatidylglycerophosphatase and protein-tyrosine phosphatase dephosphorylates PGP to form phosphatidylglycerol (PG). Last, cardiolipin synthase catalyzes the synthesis of cardiolipin by transferring a phosphatidyl group from a second CDP-diacylglycerol to PG. It requires a divalent metal cation cofactor. Newly synthesized cardiolipins undergo remodeling, a process carried out by the enzyme tafazzin. A mutated tafazzin gene disrupts this post-synthetic remodeling and causes Barth syndrome (BTHS), an X-linked human disease (PMID: 16973164). BTHS patients seem to lack acyl specificity and consequently, many potential cardiolipin species can exist (PMID: 16226238).

Reactions and transport
1. NADH + Dihydroxyacetone phosphate + Hydrogen Ion => NAD + Glycerol 3-phosphate; catalyst: Glycerol-3-phosphate dehydrogenase [NAD(+)], cytoplasmic (GPD1)
2. Anteisotridecanoyl-CoA + Glycerol 3-phosphate => Coenzyme A + LPA(a-13:0/0:0); catalyst: Glycerol-3-phosphate acyltransferase 1, mitochondrial (GPAM)
3. LPA(a-13:0/0:0) + Isoeicosanoyl-CoA => Coenzyme A + PA(a-13:0/i-20:0); catalyst: 1-acyl-sn-glycerol-3-phosphate acyltransferase epsilon (AGPAT5)
4. Cytidine triphosphate + PA(a-13:0/i-20:0) => CDP-DG(a-13:0/i-20:0) + Pyrophosphate; catalyst: Phosphatidate cytidylyltransferase 2 (CDS2); EC 2.7.7.41
5. CDP-DG(a-13:0/i-20:0) + Glycerol 3-phosphate => Cytidine monophosphate + PGP(a-13:0/i-20:0); catalyst: CDP-diacylglycerol--glycerol-3-phosphate 3-phosphatidyltransferase, mitochondrial (PGS1); EC 2.7.8.5
6. Water + PGP(a-13:0/i-20:0) => PG(a-13:0/i-20:0) + Phosphate; catalyst: Phosphatidylglycerophosphatase and protein-tyrosine phosphatase 1 (PTPMT1)
7. PG(a-13:0/i-20:0) + CDP-DG(i-21:0/i-19:0) => Cytidine monophosphate + CL(a-13:0/i-20:0/i-21:0/i-19:0); catalyst: Cardiolipin synthase (CRLS1)

Linked pathways
Glycolysis via Dihydroxyacetone phosphate

Proteins
Phosphatidate cytidylyltransferase 2 (CDS2, O95674); Cardiolipin synthase (CRLS1, Q9UJA2); CDP-diacylglycerol--glycerol-3-phosphate 3-phosphatidyltransferase, mitochondrial (PGS1, Q32NB8); Glycerol-3-phosphate acyltransferase 1, mitochondrial (GPAM, Q9HCL2); Glycerol-3-phosphate dehydrogenase [NAD(+)], cytoplasmic (GPD1, P21695); Phosphatidylglycerophosphatase and protein-tyrosine phosphatase 1 (PTPMT1, Q8WUK0); 1-acyl-sn-glycerol-3-phosphate acyltransferase epsilon (AGPAT5, Q9NUQ2)

Metabolites
Anteisotridecanoyl-CoA; CDP-DG(a-13:0/i-20:0); CDP-DG(i-21:0/i-19:0); CL(a-13:0/i-20:0/i-21:0/i-19:0); Coenzyme A; Cytidine monophosphate; Cytidine triphosphate; Dihydroxyacetone phosphate; Glycerol 3-phosphate; Hydrogen Ion; Isoeicosanoyl-CoA; LPA(a-13:0/0:0); NAD; NADH; PA(a-13:0/i-20:0); PG(a-13:0/i-20:0); PGP(a-13:0/i-20:0); Phosphate; Pyrophosphate; Water

References
PMID 16678169, PMID 21173190, PMID 22409430, PMID 18238778, PMID 16460752, PMID 24549054, PMID 7772607, PMID 14702039, PMID 17974005